A KEGG organism pathway
Organism: Rhodococcus sp. NyZ502 (Prokaryotes > Bacteria > Actinomycetota > Rhodococcus)
Projected from a reference pathway through KEGG orthologs, so not all of it need apply to this organism.
Only part of this genome's gene assignments is listed here. (part 3 of 4)

[Reaction sequence 40]
3) L-Glutamate 5-semialdehyde <=> (S)-1-Pyrroline-5-carboxylate. L-Glutamate 5-semialdehyde <=> (S)-1-Pyrroline-5-carboxylate + H2O (R03314). Non-enzymatic.
4) (S)-1-Pyrroline-5-carboxylate <=> L-Proline. L-Proline + NADP+ <=> (S)-1-Pyrroline-5-carboxylate + NADPH + H+ (R01251, EC 1.5.1.2). Catalysed by pyrroline-5-carboxylate reductase: proC (ACBG85_08145).

[Reaction sequence 41 (genes listed for only part of it)]
1) D-Galactose <=> alpha-D-Galactose. Reaction R10619.
2) alpha-D-Galactose <=> alpha-D-Galactose 1-phosphate. ATP + alpha-D-Galactose <=> ADP + alpha-D-Galactose 1-phosphate (R01092, EC 2.7.1.6). Catalysed by galactokinase: galK (ACBG85_26435).
3) alpha-D-Galactose 1-phosphate + UDP-glucose <=> UDP-alpha-D-galactose + D-Glucose 1-phosphate. Reaction R00955.
4) UDP-alpha-D-galactose <=> UDP-glucose. UDP-glucose <=> UDP-alpha-D-galactose (R00291, EC 5.1.3.2). Catalysed by UDP-glucose 4-epimerase: galE (ACBG85_13235).

[Reaction sequence 42]
1) Starch <=> D-Glucose 1-phosphate. Starch + Orthophosphate <=> Amylose + D-Glucose 1-phosphate (R02111, EC 2.4.1.1). Catalysed by glycogen phosphorylase: glgP (ACBG85_18405).
2) D-Glucose 1-phosphate <=> D-Glucose 6-phosphate (R08639, EC 5.4.2.2). Catalysed by phosphoglucomutase: pgm (ACBG85_11250).

[Further reactions]
* 3-Oxopalmitoyl-CoA <=> Tetradecanoyl-CoA + Acetyl-CoA. Tetradecanoyl-CoA + Acetyl-CoA <=> CoA + 3-Oxopalmitoyl-CoA (R03991, EC 2.3.1.16). Catalysed by acetyl-CoA acyltransferase: ACBG85_02215, ACBG85_07085, ACBG85_24215, ACBG85_26910, ACBG85_29355.
* 3-Oxotetradecanoyl-CoA <=> Lauroyl-CoA + Acetyl-CoA. Lauroyl-CoA + Acetyl-CoA <=> CoA + 3-Oxotetradecanoyl-CoA (R03858, EC 2.3.1.16). Catalysed by acetyl-CoA acyltransferase: ACBG85_02215, ACBG85_07085, ACBG85_24215, ACBG85_26910, ACBG85_29355.
* 3-Oxododecanoyl-CoA <=> Decanoyl-CoA + Acetyl-CoA. Decanoyl-CoA + Acetyl-CoA <=> CoA + 3-Oxododecanoyl-CoA (R04742, EC 2.3.1.16). Catalysed by acetyl-CoA acyltransferase: ACBG85_02215, ACBG85_07085, ACBG85_24215, ACBG85_26910, ACBG85_29355.
* 3-Oxodecanoyl-CoA <=> Octanoyl-CoA + Acetyl-CoA. Octanoyl-CoA + Acetyl-CoA <=> CoA + 3-Oxodecanoyl-CoA (R03778, EC 2.3.1.16). Catalysed by acetyl-CoA acyltransferase: ACBG85_02215, ACBG85_07085, ACBG85_24215, ACBG85_26910, ACBG85_29355.
* 3-Oxooctanoyl-CoA <=> Hexanoyl-CoA + Acetyl-CoA. Hexanoyl-CoA + Acetyl-CoA <=> CoA + 3-Oxooctanoyl-CoA (R04747, EC 2.3.1.16). Catalysed by acetyl-CoA acyltransferase: ACBG85_02215, ACBG85_07085, ACBG85_24215, ACBG85_26910, ACBG85_29355.
* 3-Oxohexanoyl-CoA <=> Butanoyl-CoA + Acetyl-CoA. Acetyl-CoA + Butanoyl-CoA <=> CoA + 3-Oxohexanoyl-CoA (R01177, EC 2.3.1.16). Catalysed by acetyl-CoA acyltransferase: ACBG85_02215, ACBG85_07085, ACBG85_24215, ACBG85_26910, ACBG85_29355.
* Acetoacetyl-CoA <=> Acetyl-CoA. 2 Acetyl-CoA <=> CoA + Acetoacetyl-CoA (R00238, EC 2.3.1.16). Catalysed by acetyl-CoA acyltransferase: ACBG85_02215, ACBG85_07085, ACBG85_24215, ACBG85_26910, ACBG85_29355.
* (R)-Methylmalonyl-CoA <=> Succinyl-CoA (R00833, EC 5.4.99.2). Catalysed by methylmalonyl-CoA mutase: mutA (ACBG85_14495), scpA (ACBG85_14500).
* Ultra-long-chain di-unsaturated 3-oxo-fatty acyl-[acyl-carrier protein] <=> Ultra-long-chain di-unsaturated (3R)-3-hydroxyacyl-[acyl-carrier protein]. Ultra-long-chain di-unsaturated (3R)-3-hydroxyacyl-[acyl-carrier protein] + NADP+ <=> Ultra-long-chain di-unsaturated 3-oxo-fatty acyl-[acyl-carrier protein] + NADPH + H+ (R13271, EC 1.1.1.-). Catalysed by meromycolic acid 3-oxoacyl-[acyl-carrier protein] reductase: fabG1.
* Ultra-long-chain di-unsaturated (3R)-3-hydroxyacyl-[acyl-carrier protein] <=> Ultra-long-chain di-unsaturated trans-2-enoyl-[acyl-carrier protein]. Ultra-long-chain di-unsaturated (3R)-3-hydroxyacyl-[acyl-carrier protein] <=> Ultra-long-chain di-unsaturated trans-2-enoyl-[acyl-carrier protein] + H2O (R13272, EC 4.2.1.-). Catalysed by meromycolic acid (3R)-3-hydroxyacyl-[acyl-carrier protein] dehydratase HadB: hadB.
* Ultra-long-chain di-unsaturated trans-2-enoyl-[acyl-carrier protein] <=> Ultra-long-chain di-unsaturated acyl-[acyl-carrier protein]. Ultra-long-chain di-unsaturated acyl-[acyl-carrier protein] + NAD+ <=> Ultra-long-chain di-unsaturated trans-2-enoyl-[acyl-carrier protein] + NADH + H+ (R13273, EC 1.3.1.118). Catalysed by meromycolic acid enoyl-[acyl-carrier protein] reductase: inhA.
* 4-Hydroxy-2-oxopentanoate <=> Pyruvate + Acetaldehyde. Acetaldehyde + Pyruvate <=> 4-Hydroxy-2-oxopentanoate (R00750, EC 4.1.3.39). Catalysed by 4-hydroxy 2-oxovalerate aldolase: dmpG (ACBG85_04080), dmpG (ACBG85_27640).
* 3-Oxo-OPC8-CoA <=> OPC6-CoA. OPC6-CoA + Acetyl-CoA <=> CoA + 3-Oxo-OPC8-CoA (R07891, EC 2.3.1.16). Catalysed by acetyl-CoA acyltransferase: ACBG85_02215, ACBG85_07085, ACBG85_24215, ACBG85_26910, ACBG85_29355.
* 3-Oxo-OPC6-CoA <=> OPC4-CoA. OPC4-CoA + Acetyl-CoA <=> CoA + 3-Oxo-OPC6-CoA (R07895, EC 2.3.1.16). Catalysed by acetyl-CoA acyltransferase: ACBG85_02215, ACBG85_07085, ACBG85_24215, ACBG85_26910, ACBG85_29355.
* 3-Oxo-OPC4-CoA <=> (+)-7-Isojasmonic acid CoA. (+)-7-Isojasmonic acid CoA + Acetyl-CoA <=> CoA + 3-Oxo-OPC4-CoA (R07899, EC 2.3.1.16). Catalysed by acetyl-CoA acyltransferase: ACBG85_02215, ACBG85_07085, ACBG85_24215, ACBG85_26910, ACBG85_29355.
* Phosphoenolpyruvate <=> Oxaloacetate. Orthophosphate + Oxaloacetate <=> H2O + Phosphoenolpyruvate + CO2 (R00345, EC 4.1.1.31). Catalysed by phosphoenolpyruvate carboxylase: ppc (ACBG85_14220).
* Pyruvate <=> Oxaloacetate. ATP + Pyruvate + HCO3- <=> ADP + Orthophosphate + Oxaloacetate (R00344, EC 6.4.1.1). Catalysed by pyruvate carboxylase: ACBG85_11750.
* Succinate <=> Succinyl-CoA. ATP + Succinate + CoA <=> ADP + Orthophosphate + Succinyl-CoA (R00405, EC 6.2.1.5). Catalysed by succinyl-CoA synthetase alpha subunit: sucD (ACBG85_21120); succinyl-CoA synthetase beta subunit: sucC (ACBG85_21125).
* 2-Oxoglutarate <=> L-Glutamate. L-Glutamate + NADP+ + H2O <=> 2-Oxoglutarate + Ammonia + NADPH + H+ (R00248, EC 1.4.1.4). Catalysed by glutamate dehydrogenase (NADP+): gdhA (ACBG85_18175).
* Cobalt-sirohydrochlorin <=> Cobalt-factor III. Cobalt-sirohydrochlorin + S-Adenosyl-L-methionine <=> Cobalt-factor III + S-Adenosyl-L-homocysteine (R05808, EC 2.1.1.151). Catalysed by precorrin-2 C20-methyltransferase / precorrin-3B C17-methyltransferase: cobJ.
* Cobalt-precorrin 4 <=> Cobalt-precorrin 5A. Cobalt-precorrin 4 + S-Adenosyl-L-methionine <=> Cobalt-precorrin 5A + S-Adenosyl-L-homocysteine (R05810, EC 2.1.1.271). Catalysed by precorrin-4/cobalt-precorrin-4 C11-methyltransferase: cobM.
* Cobalt-dihydro-precorrin 6 <=> Cobalt-precorrin 7. Cobalt-dihydro-precorrin 6 + S-Adenosyl-L-methionine <=> Cobalt-precorrin 7 + S-Adenosyl-L-homocysteine + CO2 (R07774, EC 2.1.1.196). Catalysed by precorrin-6B C5,15-methyltransferase / cobalt-precorrin-6B C5,C15-methyltransferase: cbiE.
* Cobalt-precorrin 7 <=> Cobalt-precorrin 8. Cobalt-precorrin 7 + S-Adenosyl-L-methionine <=> Cobalt-precorrin 8 + S-Adenosyl-L-homocysteine (R07775, EC 2.1.1.289). Catalysed by precorrin-6B C5,15-methyltransferase / cobalt-precorrin-6B C5,C15-methyltransferase: cbiE.
* Cobyrinate <=> Cob(II)yrinate a,c diamide. Cobyrinate + 2 L-Glutamine + 2 ATP + 2 H2O <=> Cob(II)yrinate a,c diamide + 2 L-Glutamate + 2 ADP + 2 Orthophosphate (R05815, EC 6.3.5.11). Catalysed by cobyrinic acid a,c-diamide synthase: ACBG85_12300.
* 15-cis-Phytoene <=> all-trans-Phytofluene. 15-cis-Phytoene + Acceptor <=> all-trans-Phytofluene + Reduced acceptor (R09692, EC 1.3.99.28, 1.3.99.29, 1.3.99.31). Catalysed by phytoene desaturase: crtI (ACBG85_16715).
* all-trans-Phytofluene <=> all-trans-zeta-Carotene. all-trans-Phytofluene + Acceptor <=> all-trans-zeta-Carotene + Reduced acceptor (R04787, EC 1.3.99.28, 1.3.99.29, 1.3.99.31). Catalysed by phytoene desaturase: crtI.
* all-trans-zeta-Carotene <=> all-trans-Neurosporene. all-trans-zeta-Carotene + Reduced acceptor + Oxygen <=> all-trans-Neurosporene + 2 H2O + Acceptor (R04798, EC 1.3.99.26, 1.3.99.28, 1.3.99.31). Catalysed by phytoene desaturase: crtI.
* all-trans-Neurosporene <=> Lycopene. all-trans-Neurosporene + Reduced acceptor + Oxygen <=> Lycopene + Acceptor + 2 H2O (R04800, EC 1.3.99.26, 1.3.99.31). Catalysed by phytoene desaturase: crtI.
* 5-Aminopentanoate <=> 5-Oxopentanoate. 5-Aminopentanoate + 2-Oxoglutarate <=> 5-Oxopentanoate + L-Glutamate (R02274, EC 2.6.1.48). Catalysed by 4-aminobutyrate aminotransferase / (S)-3-amino-2-methylpropionate transaminase / 5-aminovalerate transaminase: gabT (ACBG85_03090), gabT (ACBG85_25310), gabT (ACBG85_26550).
* Isochorismate <=> 2-Succinyl-5-enolpyruvyl-6-hydroxy-3-cyclohexene-1-carboxylate. Isochorismate + 2-Oxoglutarate <=> 2-Succinyl-5-enolpyruvyl-6-hydroxy-3-cyclohexene-1-carboxylate + CO2 (R08165, EC 2.2.1.9). Catalysed by 2-succinyl-5-enolpyruvyl-6-hydroxy-3-cyclohexene-1-carboxylate synthase: menD (ACBG85_08495).
* 2-Succinylbenzoate <=> 2-Succinylbenzoyl-CoA. ATP + 2-Succinylbenzoate + CoA <=> AMP + Diphosphate + 2-Succinylbenzoyl-CoA (R04030, EC 6.2.1.26). Catalysed by o-succinylbenzoate---CoA ligase: menE (ACBG85_08410).
* 1,4-Dihydroxy-2-naphthoyl-CoA <=> 1,4-Dihydroxy-2-naphthoate. 1,4-Dihydroxy-2-naphthoyl-CoA + H2O <=> 1,4-Dihydroxy-2-naphthoate + CoA (R07262, EC 3.1.2.28). Catalysed by 1,4-dihydroxy-2-naphthoyl-CoA hydrolase: ACBG85_14605.
* Glycine <=> L-Serine. 5,10-Methylenetetrahydrofolate + Glycine + H2O <=> Tetrahydrofolate + L-Serine (R00945, EC 2.1.2.1). Catalysed by glycine hydroxymethyltransferase: glyA (ACBG85_18550), glyA (ACBG85_20225).
* D-Glycerate <=> 2-Phospho-D-glycerate. D-Glycerate + ATP <=> 2-Phospho-D-glycerate + ADP (R08572, EC 2.7.1.165). Catalysed by glycerate 2-kinase: ACBG85_16885.
* alpha-D-Glucose 6-phosphate <=> beta-D-Glucose 6-phosphate (R02739, EC 5.3.1.9). Catalysed by glucose-6-phosphate isomerase: pgi.
* 2,5-Diamino-6-(5-phospho-D-ribosylamino)pyrimidin-4(3H)-one <=> 5-Amino-6-(5'-phosphoribosylamino)uracil. 2,5-Diamino-6-(5-phospho-D-ribosylamino)pyrimidin-4(3H)-one + H2O <=> 5-Amino-6-(5'-phosphoribosylamino)uracil + Ammonia (R03459, EC 3.5.4.26). Catalysed by diaminohydroxyphosphoribosylaminopyrimidine deaminase / 5-amino-6-(5-phosphoribosylamino)uracil reductase: ribD (ACBG85_14150).
* 5-Amino-6-(5'-phosphoribosylamino)uracil <=> 5-Amino-6-(5'-phospho-D-ribitylamino)uracil. 5-Amino-6-(5'-phospho-D-ribitylamino)uracil + NADP+ <=> 5-Amino-6-(5'-phosphoribosylamino)uracil + NADPH + H+ (R03458, EC 1.1.1.193). Catalysed by diaminohydroxyphosphoribosylaminopyrimidine deaminase / 5-amino-6-(5-phosphoribosylamino)uracil reductase: ribD.
* (2S,4S)-4-Hydroxy-2,3,4,5-tetrahydrodipicolinate <=> 2,3,4,5-Tetrahydrodipicolinate. 2,3,4,5-Tetrahydrodipicolinate + NAD+ + H2O <=> (2S,4S)-4-Hydroxy-2,3,4,5-tetrahydrodipicolinate + NADH + H+ (R04198, EC 1.17.1.8). Catalysed by 4-hydroxy-tetrahydrodipicolinate reductase: dapB (ACBG85_12700).
* (2S,4S)-4-Hydroxy-2,3,4,5-tetrahydrodipicolinate <=> 2,3,4,5-Tetrahydrodipicolinate. 2,3,4,5-Tetrahydrodipicolinate + NADP+ + H2O <=> (2S,4S)-4-Hydroxy-2,3,4,5-tetrahydrodipicolinate + NADPH + H+ (R04199, EC 1.17.1.8). Catalysed by 4-hydroxy-tetrahydrodipicolinate reductase: dapB.
* LL-2,6-Diaminoheptanedioate <=> meso-2,6-Diaminoheptanedioate (R02735, EC 5.1.1.7). Catalysed by diaminopimelate epimerase: dapF (ACBG85_13075).
* D-Xylulose <=> D-Xylulose 5-phosphate. ATP + D-Xylulose <=> ADP + D-Xylulose 5-phosphate (R01639, EC 2.7.1.17). Catalysed by xylulokinase: xylB (ACBG85_21355).
* 2,3,4,5-Tetrahydrodipicolinate <=> N-Succinyl-2-L-amino-6-oxoheptanedioate. Succinyl-CoA + 2,3,4,5-Tetrahydrodipicolinate + H2O <=> CoA + N-Succinyl-2-L-amino-6-oxoheptanedioate (R04365, EC 2.3.1.117). Catalysed by 2,3,4,5-tetrahydropyridine-2,6-dicarboxylate N-succinyltransferase: dapD (ACBG85_19825).
* L-Homoserine <=> O-Phospho-L-homoserine. ATP + L-Homoserine <=> ADP + O-Phospho-L-homoserine (R01771, EC 2.7.1.39). Catalysed by homoserine kinase: thrB (ACBG85_18580).
* L-Homocysteine <=> L-Methionine. 5-Methyltetrahydrofolate + L-Homocysteine <=> Tetrahydrofolate + L-Methionine (R00946, EC 2.1.1.13). Catalysed by 5-methyltetrahydrofolate--homocysteine methyltransferase: metH (ACBG85_14990).
* L-Homocysteine <=> L-Methionine. 5-Methyltetrahydropteroyltri-L-glutamate + L-Homocysteine <=> Tetrahydropteroyltri-L-glutamate + L-Methionine (R04405, EC 2.1.1.14). Catalysed by 5-methyltetrahydropteroyltriglutamate--homocysteine methyltransferase: metE (ACBG85_07865), metE (ACBG85_22465).
* trans-2,3-Dihydroxycinnamate <=> 2-Hydroxy-6-ketononatrienedioate. trans-2,3-Dihydroxycinnamate + Oxygen <=> 2-Hydroxy-6-ketononatrienedioate (R06788, EC 1.13.11.16). Catalysed by 2,3-dihydroxyphenylpropionate 1,2-dioxygenase: ACBG85_01845.
* 2-Hydroxy-6-ketononatrienedioate <=> 2-Hydroxy-2,4-pentadienoate. 2-Hydroxy-6-ketononatrienedioate + H2O <=> 2-Hydroxy-2,4-pentadienoate + Fumarate (R06789, EC 3.7.1.14). Catalysed by 2-hydroxy-6-oxonona-2,4-dienedioate hydrolase: ACBG85_01850.
* Phenylacetic acid <=> Phenylacetyl-CoA. ATP + Phenylacetic acid + CoA <=> AMP + Diphosphate + Phenylacetyl-CoA (R02539, EC 6.2.1.30). Catalysed by phenylacetate-CoA ligase: paaK (ACBG85_26455).
* Phenylacetyl-CoA <=> 2-(1,2-Epoxy-1,2-dihydrophenyl)acetyl-CoA. Phenylacetyl-CoA + Oxygen + NADPH + H+ <=> 2-(1,2-Epoxy-1,2-dihydrophenyl)acetyl-CoA + H2O + NADP+ (R09838, EC 1.14.13.149). Catalysed by ring-1,2-phenylacetyl-CoA epoxidase subunit PaaA: paaA (ACBG85_26480); ring-1,2-phenylacetyl-CoA epoxidase subunit PaaB: paaB (ACBG85_26475); ring-1,2-phenylacetyl-CoA epoxidase subunit PaaC: paaC (ACBG85_26470); ring-1,2-phenylacetyl-CoA epoxidase subunit PaaD: paaD (ACBG85_26465); ring-1,2-phenylacetyl-CoA epoxidase subunit PaaE: paaE (ACBG85_26460).
* 3-Oxoadipyl-CoA <=> Succinyl-CoA. Succinyl-CoA + Acetyl-CoA <=> CoA + 3-Oxoadipyl-CoA (R00829, EC 2.3.1.16). Catalysed by acetyl-CoA acyltransferase: ACBG85_02215, ACBG85_07085, ACBG85_24215, ACBG85_26910, ACBG85_29355.
* 3-Hydroxy-L-kynurenine <=> 3-Hydroxyanthranilate. 3-Hydroxy-L-kynurenine + H2O <=> 3-Hydroxyanthranilate + L-Alanine (R02668, EC 3.7.1.3). Catalysed by kynureninase: kynU (ACBG85_26055).
* Glycine <=> Iminoglycine. Glycine + Oxygen <=> Iminoglycine + Hydrogen peroxide (R07463, EC 1.4.3.19). Catalysed by glycine oxidase: thiO (ACBG85_07400).
* (2S,3R)-3-Hydroxybutane-1,2,3-tricarboxylate <=> Succinate. (2S,3R)-3-Hydroxybutane-1,2,3-tricarboxylate <=> Pyruvate + Succinate (R00409, EC 4.1.3.30). Catalysed by isocitrate/methylisocitrate lyase: aceA (ACBG85_07855); methylisocitrate lyase: prpB (ACBG85_23925).
* L-Leucine <=> 4-Methyl-2-oxopentanoate. L-Leucine + 2-Oxoglutarate <=> 4-Methyl-2-oxopentanoate + L-Glutamate (R01090, EC 2.6.1.42). Catalysed by branched-chain amino acid aminotransferase: ACBG85_16920.
* 4-Methyl-2-oxopentanoate + Thiamin diphosphate <=> 3-Methyl-1-hydroxybutyl-ThPP + CO2 (R07601, EC 1.2.4.4). Catalysed by 2-oxoisovalerate dehydrogenase E1 component subunit alpha: pdhA (ACBG85_18885), pdhA (ACBG85_28725); 2-oxoisovalerate dehydrogenase E1 component subunit beta: ACBG85_28720.
* 3-Methyl-1-hydroxybutyl-ThPP + Enzyme N6-(lipoyl)lysine <=> [Dihydrolipoyllysine-residue (2-methylpropanoyl)transferase] S-(3-methylbutanoyl)dihydrolipoyllysine + Thiamin diphosphate (R07602, EC 1.2.4.4). Catalysed by 2-oxoisovalerate dehydrogenase E1 component subunit alpha: pdhA; 2-oxoisovalerate dehydrogenase E1 component subunit beta: ACBG85_28720.
* Enzyme N6-(dihydrolipoyl)lysine <=> Enzyme N6-(lipoyl)lysine. Enzyme N6-(dihydrolipoyl)lysine + NAD+ <=> Enzyme N6-(lipoyl)lysine + NADH + H+ (R07618, EC 1.8.1.4). Catalysed by dihydrolipoyl dehydrogenase: lpdA.
* 1-Deoxy-D-xylulose 5-phosphate <=> 2-C-Methyl-D-erythritol 4-phosphate. 2-C-Methyl-D-erythritol 4-phosphate + NADP+ <=> 1-Deoxy-D-xylulose 5-phosphate + NADPH + H+ (R05688, EC 1.1.1.267). Catalysed by 1-deoxy-D-xylulose-5-phosphate reductoisomerase: dxr (ACBG85_12045).
* 2-C-Methyl-D-erythritol 2,4-cyclodiphosphate <=> 1-Hydroxy-2-methyl-2-butenyl 4-diphosphate. 2-C-Methyl-D-erythritol 2,4-cyclodiphosphate + 2 Reduced ferredoxin <=> 1-Hydroxy-2-methyl-2-butenyl 4-diphosphate + H2O + 2 Oxidized ferredoxin (R08689, EC 1.17.7.1). Catalysed by (E)-4-hydroxy-3-methylbut-2-enyl-diphosphate synthase: ispG (ACBG85_12055).
* 2-C-Methyl-D-erythritol 2,4-cyclodiphosphate <=> 1-Hydroxy-2-methyl-2-butenyl 4-diphosphate. 1-Hydroxy-2-methyl-2-butenyl 4-diphosphate + H2O + Oxidized flavodoxin <=> 2-C-Methyl-D-erythritol 2,4-cyclodiphosphate + Reduced flavodoxin (R10859, EC 1.17.7.3). Catalysed by (E)-4-hydroxy-3-methylbut-2-enyl-diphosphate synthase: ispG.
* N-Acetyl-L-glutamate <=> N-Acetyl-L-glutamate 5-phosphate. ATP + N-Acetyl-L-glutamate <=> ADP + N-Acetyl-L-glutamate 5-phosphate (R02649, EC 2.7.2.8). Catalysed by acetylglutamate kinase: argB (ACBG85_15470).
* N-Acetyl-L-glutamate 5-phosphate <=> N-Acetyl-L-glutamate 5-semialdehyde. N-Acetyl-L-glutamate 5-semialdehyde + Orthophosphate + NADP+ <=> N-Acetyl-L-glutamate 5-phosphate + NADPH + H+ (R03443, EC 1.2.1.38). Catalysed by N-acetyl-gamma-glutamyl-phosphate reductase: argC (ACBG85_15480).
* Anthraniloyl-CoA <=> 2-Methylquinolin-4-ol. Anthraniloyl-CoA + 2 Malonyl-CoA <=> 2-Methylquinolin-4-ol + 3 CO2 + 3 CoA (R12049, EC 2.3.1.-). Catalysed by acyl carrier protein: acpM (ACBG85_17290).
* Indoleglycerol phosphate <=> Indole. Indoleglycerol phosphate <=> Indole + D-Glyceraldehyde 3-phosphate (R02340, EC 4.2.1.20). Catalysed by tryptophan synthase alpha chain: trpA (ACBG85_15760); tryptophan synthase beta chain: ACBG85_04305.
* Pantetheine 4'-phosphate <=> Dephospho-CoA. ATP + Pantetheine 4'-phosphate <=> Diphosphate + Dephospho-CoA (R03035, EC 2.7.7.3). Catalysed by pantetheine-phosphate adenylyltransferase: coaD (ACBG85_11760).
* Acetyl phosphate <=> Acetyl-CoA. Acetyl-CoA + Orthophosphate <=> CoA + Acetyl phosphate (R00230, EC 2.3.1.8). Catalysed by phosphate acetyltransferase: pta (ACBG85_07360).
* 2-Amino-3-carboxymuconate semialdehyde <=> 2-Aminomuconate semialdehyde. 2-Amino-3-carboxymuconate semialdehyde <=> 2-Aminomuconate semialdehyde + CO2 (R04323, EC 4.1.1.45). Catalysed by aminocarboxymuconate-semialdehyde decarboxylase: ACBG85_02535.
* 2-Oxo-3-hydroxy-4-phosphobutanoate <=> O-Phospho-4-hydroxy-L-threonine. O-Phospho-4-hydroxy-L-threonine + 2-Oxoglutarate <=> 2-Oxo-3-hydroxy-4-phosphobutanoate + L-Glutamate (R05085, EC 2.6.1.52). Catalysed by phosphoserine aminotransferase: serC.
* Thiamin monophosphate <=> Thiamine. Thiamin monophosphate + H2O <=> Thiamine + Orthophosphate (R02135, EC 3.1.3.1). Catalysed by alkaline phosphatase: phoA.
* Carbamoyl phosphate <=> N-Carbamoyl-L-aspartate. Carbamoyl phosphate + L-Aspartate <=> Orthophosphate + N-Carbamoyl-L-aspartate (R01397, EC 2.1.3.2). Catalysed by aspartate carbamoyltransferase catalytic subunit: ACBG85_14050.
* Orotate + 5-Phospho-alpha-D-ribose 1-diphosphate <=> Orotidine 5'-phosphate. Orotidine 5'-phosphate + Diphosphate <=> Orotate + 5-Phospho-alpha-D-ribose 1-diphosphate (R01870, EC 2.4.2.10). Catalysed by orotate phosphoribosyltransferase: pyrE (ACBG85_06955).
* Orotidine 5'-phosphate <=> UMP. Orotidine 5'-phosphate <=> UMP + CO2 (R00965, EC 4.1.1.23). Catalysed by orotidine-5'-phosphate decarboxylase: pyrF (ACBG85_14075).
* Isocitrate <=> Glyoxylate. Isocitrate <=> Succinate + Glyoxylate (R00479, EC 4.1.3.1). Catalysed by isocitrate/methylisocitrate lyase: aceA.
* (2S)-Lactyl-2-diphospho-5'-guanosine + 7,8-Didemethyl-8-hydroxy-5-deazariboflavin <=> Coenzyme F420-0. 7,8-Didemethyl-8-hydroxy-5-deazariboflavin + (2S)-Lactyl-2-diphospho-5'-guanosine <=> Coenzyme F420-0 + GMP (R09398, EC 2.7.8.28). Catalysed by LPPG:FO 2-phospho-L-lactate transferase: cofD (ACBG85_10650).
* 7,8-Diaminononanoate <=> Dethiobiotin. ATP + 7,8-Diaminononanoate + CO2 <=> ADP + Orthophosphate + Dethiobiotin (R03182, EC 6.3.3.3). Catalysed by dethiobiotin synthetase: bioD (ACBG85_16340).
* Dethiobiotin <=> Biotin. Dethiobiotin + Sulfur donor + 2 S-Adenosyl-L-methionine + 2 e- + 2 H+ <=> Biotin + 2 L-Methionine + 2 5'-Deoxyadenosine (R01078, EC 2.8.1.6). Catalysed by biotin synthase: bioB (ACBG85_16255).
* L-Serine <=> O-Acetyl-L-serine. L-Serine + Acetyl-CoA <=> O-Acetyl-L-serine + CoA (R00586, EC 2.3.1.30). Catalysed by serine O-acetyltransferase: epsC (ACBG85_05390).
* Meromycolic acid <=> Meromycoloyl-[acp Pks13]. ATP + Meromycolic acid + Acyl-carrier protein <=> AMP + Diphosphate + Meromycoloyl-[acp Pks13] (R13274, EC 6.2.1.-). Catalysed by fatty acyl-AMP ligase FadD32: fadD32 (ACBG85_01235).
* Chorismate <=> Anthranilate. Chorismate + Ammonia <=> Anthranilate + Pyruvate + H2O (R00985, EC 4.1.3.27). Catalysed by anthranilate synthase component I: ACBG85_15780.
* Chorismate <=> Anthranilate. Chorismate + L-Glutamine <=> Anthranilate + Pyruvate + L-Glutamate (R00986, EC 4.1.3.27). Catalysed by anthranilate synthase component I: ACBG85_15780.
* Indoleglycerol phosphate <=> L-Tryptophan. L-Serine + Indoleglycerol phosphate <=> L-Tryptophan + D-Glyceraldehyde 3-phosphate + H2O (R02722, EC 4.2.1.20). Catalysed by tryptophan synthase alpha chain: trpA; tryptophan synthase beta chain: ACBG85_04305.
* L-Aspartate 4-semialdehyde <=> L-2,4-Diaminobutanoate. L-Glutamate + L-Aspartate 4-semialdehyde <=> 2-Oxoglutarate + L-2,4-Diaminobutanoate (R06977, EC 2.6.1.76). Catalysed by diaminobutyrate-2-oxoglutarate transaminase: ectB (ACBG85_17855).
* L-2,4-Diaminobutanoate <=> N(gamma)-Acetyldiaminobutyrate. L-2,4-Diaminobutanoate + Acetyl-CoA <=> N(gamma)-Acetyldiaminobutyrate + CoA (R06978, EC 2.3.1.178). Catalysed by L-2,4-diaminobutyric acid acetyltransferase: ectA (ACBG85_17850).
* 4-Fumarylacetoacetate <=> Acetoacetate + Fumarate. Acetoacetate + Fumarate <=> 4-Fumarylacetoacetate + H2O (R01364, EC 3.7.1.2). Catalysed by fumarylacetoacetase: fahA (ACBG85_22495).
* O-Phospho-L-homoserine <=> L-Threonine. O-Phospho-L-homoserine + H2O <=> L-Threonine + Orthophosphate (R01466, EC 4.2.3.1). Catalysed by threonine synthase: thrC (ACBG85_18585).
* Pantothenate <=> D-4'-Phosphopantothenate. ATP + Pantothenate <=> ADP + D-4'-Phosphopantothenate (R03018, EC 2.7.1.33). Catalysed by type I pantothenate kinase: coaA (ACBG85_20235).
* Acetyl-CoA <=> Acetyl-[acyl-carrier protein]. Acetyl-CoA + Acyl-carrier protein <=> CoA + Acetyl-[acyl-carrier protein] (R01624, EC 2.3.1.-). Catalysed by fatty acid synthase, bacteria type: ACBG85_18325.
* GTP <=> (8S)-3',8-Cyclo-7,8-dihydroguanosine 5'-triphosphate. GTP + S-Adenosyl-L-methionine + Reduced acceptor <=> (8S)-3',8-Cyclo-7,8-dihydroguanosine 5'-triphosphate + 5'-Deoxyadenosine + L-Methionine + Acceptor (R09394, EC 4.1.99.22). Catalysed by GTP 3',8-cyclase: moaA (ACBG85_11320).
* (8S)-3',8-Cyclo-7,8-dihydroguanosine 5'-triphosphate <=> Precursor Z. (8S)-3',8-Cyclo-7,8-dihydroguanosine 5'-triphosphate + H2O <=> Precursor Z + Diphosphate (R11372, EC 4.6.1.17). Catalysed by cyclic pyranopterin monophosphate synthase: moaCB (ACBG85_11310).
* 8-Amino-7-(carboxyamino)nonanoate <=> Dethiobiotin. 8-Amino-7-(carboxyamino)nonanoate + ATP <=> Dethiobiotin + ADP + Orthophosphate (R12934, EC 6.3.3.3). Catalysed by dethiobiotin synthetase: bioD.
* Glycolipid 4 <=> Glycolipid 5. UDP-alpha-D-galactofuranose + Glycolipid 4 <=> UDP + Glycolipid 5 (R12080, EC 2.4.1.288). Catalysed by galactofuranosylgalactofuranosylrhamnosyl-N-acetylglucosaminyl-diphospho-decaprenol beta-1,5/1,6-galactofuranosyltransferase: ACBG85_01190, ACBG85_01385.
* GDP-mannose <=> GDP-4-dehydro-6-deoxy-D-mannose. GDP-mannose <=> GDP-4-dehydro-6-deoxy-D-mannose + H2O (R00888, EC 4.2.1.47). Catalysed by GDPmannose 4,6-dehydratase: gmd (ACBG85_06575).
* (R)-2-Methylmalate <=> 2-Methylmaleate. (R)-2-Methylmalate <=> 2-Methylmaleate + H2O (R03896, EC 4.2.1.35). Catalysed by 3-isopropylmalate/(R)-2-methylmalate dehydratase large subunit: leuC; 3-isopropylmalate/(R)-2-methylmalate dehydratase small subunit: leuD.
* 2-Methylmaleate <=> D-erythro-3-Methylmalate. 2-Methylmaleate + H2O <=> D-erythro-3-Methylmalate (R03898, EC 4.2.1.35). Catalysed by 3-isopropylmalate/(R)-2-methylmalate dehydratase large subunit: leuC; 3-isopropylmalate/(R)-2-methylmalate dehydratase small subunit: leuD.
* (S)-1-Pyrroline-5-carboxylate <=> L-Proline. L-Proline + NAD+ <=> (S)-1-Pyrroline-5-carboxylate + NADH + H+ (R01248, EC 1.5.1.2). Catalysed by pyrroline-5-carboxylate reductase: proC.
* 5-(2-Hydroxyethyl)-4-methylthiazole <=> 4-Methyl-5-(2-phosphooxyethyl)thiazole. ATP + 5-(2-Hydroxyethyl)-4-methylthiazole <=> ADP + 4-Methyl-5-(2-phosphooxyethyl)thiazole (R04448, EC 2.7.1.50). Catalysed by hydroxyethylthiazole kinase: thiM (ACBG85_17115).
* Prephenate <=> Phenylpyruvate. Prephenate <=> Phenylpyruvate + H2O + CO2 (R01373, EC 4.2.1.51). Catalysed by prephenate dehydratase: pheA (ACBG85_01065).
* 4-Aminobutanoate <=> Succinate semialdehyde. 4-Aminobutanoate + 2-Oxoglutarate <=> Succinate semialdehyde + L-Glutamate (R01648, EC 2.6.1.19). Catalysed by 4-aminobutyrate aminotransferase / (S)-3-amino-2-methylpropionate transaminase / 5-aminovalerate transaminase: gabT.
* alpha-D-Glucose 6-phosphate <=> D-Glucose 1-phosphate. D-Glucose 1-phosphate <=> alpha-D-Glucose 6-phosphate (R00959, EC 5.4.2.2). Catalysed by phosphoglucomutase: pgm.
* L-Arogenate <=> L-Phenylalanine. L-Arogenate <=> L-Phenylalanine + H2O + CO2 (R00691, EC 4.2.1.51). Catalysed by prephenate dehydratase: pheA.
* Hexadecanoic acid <=> Palmitoyl-CoA. ATP + Hexadecanoic acid + CoA <=> AMP + Palmitoyl-CoA + Diphosphate (R01280, EC 6.2.1.3). Catalysed by long-chain-fatty-acid---CoA ligase: ACBG85_00560, ACBG85_26200.
* Ubiquinone + NADH + H+ => Ubiquinol + NAD+. Ubiquinone + NADH + H+ + 4 H+ <=> Ubiquinol + NAD+ + 4 H+ (R11945, EC 7.1.1.2). Catalysed by NADH-quinone oxidoreductase subunit A: ACBG85_12885; NADH-quinone oxidoreductase subunit D: nuoD (ACBG85_12870); NADH-quinone oxidoreductase subunit E: nuoE (ACBG85_12865); NADH-quinone oxidoreductase subunit F: nuoF (ACBG85_12860); NADH-quinone oxidoreductase subunit H: nuoH (ACBG85_12850); NADH-quinone oxidoreductase subunit I: nuoI (ACBG85_12845); NADH-quinone oxidoreductase subunit K: nuoK (ACBG85_12835); NADH-quinone oxidoreductase subunit L: nuoL (ACBG85_12830); NADH-quinone oxidoreductase subunit N: nuoN (ACBG85_12820).
* D-Ribose 5-phosphate + D-Glyceraldehyde 3-phosphate + L-Glutamine <=> Pyridoxal phosphate. D-Ribose 5-phosphate + D-Glyceraldehyde 3-phosphate + L-Glutamine <=> Pyridoxal phosphate + L-Glutamate + 3 H2O + Orthophosphate (R10089, EC 4.3.3.6). Catalysed by pyridoxal 5'-phosphate synthase pdxS subunit: pdxS (ACBG85_13605); pyridoxal 5'-phosphate synthase pdxT subunit: pdxT (ACBG85_13635).
* 2-Oxoadipate <=> Glutaryl-CoA. 2-Oxoadipate + CoA + NAD+ <=> Glutaryl-CoA + CO2 + NADH + H+ (R01933, EC 1.2.1.-). Catalysed by dihydrolipoyl dehydrogenase: lpdA.
* Malonyl-[acyl-carrier protein] + Hexadecanoyl-[acp] <=> 3-Oxostearoyl-[acp]. Hexadecanoyl-[acp] + Malonyl-[acyl-carrier protein] <=> 3-Oxostearoyl-[acp] + Acyl-carrier protein + CO2 (R07762, EC 2.3.1.-). Catalysed by fatty acid synthase, bacteria type: ACBG85_18325.
* 3-Oxostearoyl-[acp] <=> (3R)-3-Hydroxyoctadecanoyl-[acyl-carrier protein]. 3-Oxostearoyl-[acp] + NADPH + H+ <=> (3R)-3-Hydroxyoctadecanoyl-[acyl-carrier protein] + NADP+ (R07763, EC 2.3.1.-). Catalysed by fatty acid synthase, bacteria type: ACBG85_18325.
* (3R)-3-Hydroxyoctadecanoyl-[acyl-carrier protein] <=> (2E)-Octadecenoyl-[acp]. (3R)-3-Hydroxyoctadecanoyl-[acyl-carrier protein] <=> (2E)-Octadecenoyl-[acp] + H2O (R07764, EC 2.3.1.-). Catalysed by fatty acid synthase, bacteria type: ACBG85_18325.
* (2E)-Octadecenoyl-[acp] <=> Octadecanoyl-[acyl-carrier protein]. (2E)-Octadecenoyl-[acp] + NADH + H+ <=> Octadecanoyl-[acyl-carrier protein] + NAD+ (R07765, EC 2.3.1.-). Catalysed by fatty acid synthase, bacteria type: ACBG85_18325.
* Hexadecanoyl-[acp] <=> Palmitoyl-CoA. Hexadecanoyl-[acp] + CoA <=> Palmitoyl-CoA + Acyl-carrier protein (R10700, EC 2.3.1.-). Catalysed by fatty acid synthase, bacteria type: ACBG85_18325.
* 3-Oxopropanoate <=> beta-Alanine. beta-Alanine + 2-Oxoglutarate <=> 3-Oxopropanoate + L-Glutamate (R00908, EC 2.6.1.19). Catalysed by 4-aminobutyrate aminotransferase / (S)-3-amino-2-methylpropionate transaminase / 5-aminovalerate transaminase: gabT.
* Propanoyl-CoA <=> Propanoyl phosphate. Propanoyl-CoA + Orthophosphate <=> Propanoyl phosphate + CoA (R00921, EC 2.3.1.8). Catalysed by phosphate acetyltransferase: pta.
* Propanoyl-CoA <=> 2-Methylacetoacetyl-CoA. Propanoyl-CoA + Acetyl-CoA <=> CoA + 2-Methylacetoacetyl-CoA (R00927, EC 2.3.1.16). Catalysed by acetyl-CoA acyltransferase: ACBG85_02215, ACBG85_07085, ACBG85_24215, ACBG85_26910, ACBG85_29355.
* L-Glutamate <=> L-Glutamine. L-Glutamine + H2O <=> L-Glutamate + Ammonia (R00256, EC 3.5.1.2, 6.3.5.5). Catalysed by glutaminase: glsA (ACBG85_13405); carbamoyl-phosphate synthase large subunit: carB; carbamoyl-phosphate synthase small subunit: carA; phosphoribosylformylglycinamidine synthase subunit PurQ / glutaminase: purQ.
* Pyridoxine <=> Pyridoxine phosphate. ATP + Pyridoxine <=> ADP + Pyridoxine phosphate (R01909, EC 2.7.1.35). Catalysed by pyridoxine kinase: thiD (ACBG85_15225).
* Acetaldehyde <=> Acetate. Acetaldehyde + NADP+ + H2O <=> Acetate + NADPH + H+ (R00711, EC 1.2.1.-). Catalysed by aldehyde dehydrogenase: adh (ACBG85_09035).
* Pyruvate <=> Acetyl-CoA. Pyruvate + CoA + NAD+ <=> Acetyl-CoA + CO2 + NADH + H+ (R00209, EC 1.2.1.104). Catalysed by dihydrolipoyl dehydrogenase: lpdA.
* Phosphoenolpyruvate <=> Pyruvate. Nucleoside triphosphate + Pyruvate <=> NDP + Phosphoenolpyruvate (R02320, EC 2.7.1.40). Catalysed by pyruvate kinase: pyk.
* Enolpyruvoyl-2-diphospho-5'-guanosine <=> Dehydro coenzyme F420-0. Enolpyruvoyl-2-diphospho-5'-guanosine + 7,8-Didemethyl-8-hydroxy-5-deazariboflavin <=> GMP + Dehydro coenzyme F420-0 (R12648, EC 2.7.8.28). Catalysed by LPPG:FO 2-phospho-L-lactate transferase: cofD.

The pathway described above: Metabolic pathways - Rhodococcus sp. NyZ502
KEGG pathway rhny01100
